Arginine and proline metabolism in Salmonella enterica subsp enterica serovar Agona str 18 H 07
Subsystem of AGORA2 Salmonella enterica subsp enterica serovar Agona str 18 H 07, a genome-scale metabolic model of Salmonella enterica subsp enterica serovar Agona str 18 H 07, version 2.01. It holds 44 reactions and 67 genes.

1. 1-Pyrroline-4-hydroxy-2-carboxylate aminohydrolase (decyclizing) (1P4H2CBXLAH), EC 3.5.4.22
   1-Pyrroline-4-hydroxy-2-carboxylate + H2O + H+ <=> 2,5-Dioxopentanoate + Ammonium  (cytosol)
   Genes: SA18_RS20185
   MetaNetX MNXR93752

2. 5-deoxyadenosine nuclosidase (5DOAN)
   5-Deoxyadenosine + H2O => 5-deoxyribose + Adenine  (cytosol)

3. acetylornithine transaminase (ACOTA), EC 2.6.1.11
   N(2)-acetyl-L-ornithine + 2-Oxoglutarate <=> 2-acetamido-5-oxopentanoate + L-glutamate  (cytosol)
   Genes: 1265644.3.3572_7.peg
   MetaNetX MNXR30610

4. glutamate 5-kinase (GLU5K), EC 2.7.2.11
   ATP + L-glutamate => ADP + L-Glutamate 5-phosphate  (cytosol)
   Genes: 1265644.3.4113.peg
   MetaNetX MNXR32778

5. Glutamate-5-semialdehyde dehydrogenase, reversible (G5SDr), EC 1.2.1.41
   L-Glutamate 5-phosphate + H+ + NADPH <=> L-Glutamate 5-semialdehyde + NADP+ + phosphate  (cytosol)
   Genes: SA18_RS25540
   MetaNetX MNXR2454

6. ornithine transacetylase (ORNTAC), EC 2.3.1.35
   N(2)-acetyl-L-ornithine + L-glutamate <=> N-acetyl-L-glutamate(2-) + Ornithine  (cytosol)
   Genes: 1265644.3.3571.peg
   MetaNetX MNXR32051

7. acetylglutamate kinase (ACGK), EC 2.7.2.8
   N-acetyl-L-glutamate(2-) + ATP => N-acetyl-L-gamma-glutamyl phosphate(3-) + ADP  (cytosol)
   Genes: (WP_001068660.1 or SA18_RS23195) or (WP_001068660.1 or SA18_RS23195)
   MetaNetX MNXR382

8. L-Arginine:glycine amidinotransferase (ARGAMDTR)
   4-Aminobutanoate + L-arginine <=> 4-Guanidinobutanoate + Ornithine  (cytosol)
   Genes: SA18_RS24275 or SA18_RS14275 or SA18_RS23165 or WP_000130175.1

9. 4-Guanidinobutanoate amidinohydrolase (4GBTAH)
   4-Guanidinobutanoate + H2O <=> 4-Aminobutanoate + Urea  (cytosol)
   Genes: WP_001180680.1 or SA18_RS13545

10. Adenosylmethionine Decarboxylase (ADMDC), EC 4.1.1.50
   S-Adenosyl-L-methionine + H+ => S-Adenosylmethioninamine + CO2  (cytosol)
   Genes: SA18_RS25785
   Rhea 15984; KEGG R00178; MetaNetX MNXR95455

11. allophanate hydrolase (ALPHNH), EC 3.5.1.54
   Allophanate + H2O + 3 H+ => 2 CO2 + 2 Ammonium  (cytosol)
   Genes: SA18_RS19090 and SA18_RS19085
   MetaNetX MNXR81667

12. amidase (AMID), EC 3.5.1.4
   4-Guanidinobutanamide + H2O => 4-Guanidinobutanoate + Ammonium  (cytosol)
   Genes: SA18_RS25470
   MetaNetX MNXR81677

13. amidase (AMID2), EC 3.5.1.4
   H2O + 2-Phenylacetamide => Ammonium + phenylacetate  (cytosol)
   Genes: SA18_RS25470
   MetaNetX MNXR81678

14. amidase (AMID4), EC 3.5.1.4
   Acetamide + H2O => Acetate + Ammonium  (cytosol)
   Genes: SA18_RS25470
   MetaNetX MNXR81680

15. amidase (AMID5), EC 3.5.1.4
   Acrylamide + H2O => acrylate + Ammonium  (cytosol)
   Genes: SA18_RS25470
   MetaNetX MNXR81681

16. Arginine deiminase (ARGDA), EC 3.5.3.6
   L-arginine + H2O => L-citrulline + Ammonium  (cytosol)
   Genes: (SA18_RS26370 or WP_000410847.1) or (SA18_RS26370 or WP_000410847.1)
   MetaNetX MNXR81722

17. arginine decarboxylase (ARGDC), EC 4.1.1.19
   L-arginine + H+ => agmatinium(2+) + CO2  (cytosol)
   Genes: SA18_RS17195 or SA18_RS08450 or (WP_001278580.1 or WP_000978690.1)
   MetaNetX MNXR778

18. agmatinase (AGMT), EC 3.5.3.11
   agmatinium(2+) + H2O => Putrescine + Urea  (cytosol)
   Genes: WP_000105550.1 or SA18_RS08405
   MetaNetX MNXR558

19. Spermidine:putrescine 4-aminobutyltransferase (PSCNABT)
   Putrescine + Spermidine <=> trimethylenediaminium + Homospermidine  (cytosol)
   Genes: WP_000197213.1 or SA18_RS23115

20. Putrescine:putrescine 4-aminobutyltransferase (ammonia-forming) (PTRCABT)
   2 Putrescine <=> Homospermidine + Ammonium  (cytosol)
   Genes: SA18_RS23115 or WP_000197213.1

21. Putrescine Transaminase (PTRCTA), EC 2.6.1.29
   2-Oxoglutarate + Putrescine => 4-Aminobutanal + L-glutamate  (cytosol)
   Genes: WP_000581214.1 or SA18_RS26905
   MetaNetX MNXR32288

22. Arginine racemase (ARGR)
   L-arginine <=> D-arginine  (cytosol)
   Genes: SA18_RS22205 or SA18_RS24995

23. Arginine succinyltransferase (AST), EC 2.3.1.109
   L-arginine + Succinyl-CoA => CoA + H+ + N2-Succinyl-L-arginine  (cytosol)
   Genes: WP_001263885.1 or SA18_RS21245
   MetaNetX MNXR879

24. Succinylarginine dihydrolase (SADH), EC 2.6.1.69
   2 H2O + 2 H+ + N2-Succinyl-L-arginine => CO2 + 2 Ammonium + N2-Succinyl-L-ornithine  (cytosol)
   Genes: (WP_000123949.1 or SA18_RS21235) or (WP_000410847.1 or SA18_RS26370)
   MetaNetX MNXR84149

25. Succinylornithine transaminase (SOTA), EC 2.6.1.81
   2-Oxoglutarate + N2-Succinyl-L-ornithine => L-glutamate + N2-Succinyl-L-glutamate 5-semialdehyde  (cytosol)
   Genes: SA18_RS21250
   MetaNetX MNXR32423

26. Succinylglutamic semialdehyde dehydrogenase (SGSAD), EC 1.2.1.71
   H2O + NAD+ + N2-Succinyl-L-glutamate 5-semialdehyde => 2 H+ + NADH + N2-Succinyl-L-glutamate  (cytosol)
   Genes: SA18_RS21240
   MetaNetX MNXR4831

27. Succinylglutamate desuccinylase (SGDS), EC 3.5.1.96
   H2O + N2-Succinyl-L-glutamate => L-glutamate + Succinate  (cytosol)
   Genes: (SA18_RS21230 or WP_000368450.1) or (WP_000368450.1 or SA18_RS21230)
   MetaNetX MNXR32394

28. Carbamate kinase (CBMKr), EC 2.7.2.2
   ATP + CO2 + Ammonium <=> ADP + Carbamoyl phosphate + 2 H+  (cytosol)
   Genes: SA18_RS19620 or WP_000428749.1 or SA18_RS26365 or WP_000855343.1
   MetaNetX MNXR81878

29. N-acetylornithine carbamoyltransferase (ACOCT), EC 2.1.3.9
   N(2)-acetyl-L-ornithine + Carbamoyl phosphate => N-Acetyl-L-citrulline + phosphate  (cytosol)
   Genes: SA18_RS08395 or WP_000098645.1 or WP_000593034.1 or WP_000087326.1 or SA18_RS14270
   MetaNetX MNXR8742

30. Creatinine iminohydrolase (CRTNIH)
   creatinine + H2O + H+ <=> N-Methylhydantoin + Ammonium  (cytosol)
   Genes: SA18_RS15875 or WP_001176284.1

31. L-Erythro-4-Hydroxyglutamate:2-Oxoglutarate Aminotransferase (EHGLAT), EC 2.6.1.1
   2-Oxoglutarate + erythro-4-hydroxy-L-glutamate(1-) => 4-hydroxy-2-oxoglutarate(2-) + L-glutamate  (cytosol)
   Genes: WP_000462653.1 or SA18_RS20765
   MetaNetX MNXR33771

32. 2-dehydro-3-deoxy-phosphogluconate aldolase (DDPGA), EC 4.1.2.14
   4-hydroxy-2-oxoglutarate(2-) <=> glyoxylate + Pyruvate  (cytosol)
   Genes: ((SA18_RS26270 or SA18_RS12930 or SA18_RS15090) and SA18_RS15090) or (SA18_RS26270 or SA18_RS12930 or SA18_RS15090)
   MetaNetX MNXR1487

33. gamma-glutamyl-gamma aminobutyric acid dehydrogenase (GGGABADr), EC 1.2.1.-
   gamma-glutamyl-gamma-butyraldehyde + H2O + NADP+ <=> gamma-glutamyl-gamma aminobutyric acid + 2 H+ + NADPH  (cytosol)
   Genes: SA18_RS11810 or WP_001289141.1 or WP_000799940.1
   MetaNetX MNXR2598

34. Gamma-glutamyl-gamma aminobutyric acid dehydrogenase, NAD (GGGABARr), EC 1.2.1.-
   gamma-glutamyl-gamma-butyraldehyde + H2O + NAD+ <=> gamma-glutamyl-gamma aminobutyric acid + 2 H+ + NADH  (cytosol)
   Genes: SA18_RS11810 or WP_001289141.1 or WP_000799940.1
   MetaNetX MNXR85589

35. S-Adenosyl-L-methionine:[myelin-basic-protein]-arginine N-omega methyltransferase (MBPAOMT)
   S-Adenosyl-L-methionine + [Myeline basic protein] L-arginine <=> S-Adenosyl-L-homocysteine + H+ + [Myeline basic protein] N(omega)-methyl-L-arginine  (cytosol)
   Genes: WP_000095952.1

36. methylthioadenosine nucleosidase (MTAN), EC 3.2.2.16
   5-Methylthioadenosine + H2O => 5-Methylthio-D-ribose + Adenine  (cytosol)
   Genes: SA18_RS27795 and SA18_RS27795
   MetaNetX MNXR3638

37. L-ProlineNADP+ 5-oxidoreductase (P5CRyr), EC 1.5.1.2
   NADP+ + L-proline <=> 1-Pyrroline-5-carboxylate + 2 H+ + NADPH  (cytosol)
   Genes: WP_000412193.1 or SA18_RS20325
   MetaNetX MNXR7299

38. L-ProlineNAD+ 5-Oxidoreductase (PRO1x), EC 1.5.1.2, 1.5.99.8
   NAD+ + L-proline => 1-Pyrroline-5-carboxylate + 2 H+ + NADH  (cytosol)
   Genes: WP_000412193.1 or SA18_RS20325
   Rhea 14108; KEGG R01248; MetaNetX MNXR102303

39. Proline Dehydrogenase (PROD2), EC 1.5.-.-, 1.5.99.8
   FAD + L-proline => 1-Pyrroline-5-carboxylate + FADH2 + H+  (cytosol)
   Genes: SA18_RS21100
   KEGG R10507; MetaNetX MNXR103187

40. Proline dehydrogenase (trans-4-Hydroxy-L-proline) (PROD3), EC 1.5.99.8
   trans-4-hydroxy-L-proline + FAD <=> L-1-Pyrroline-3-hydroxy-5-carboxylate + FADH2 + H+  (cytosol)
   Genes: SA18_RS21100
   MetaNetX MNXR85051

41. Glutathionylspermidine amidase (GSPMDA), EC 3.5.1.78
   Glutathionylspermidine + H2O => Reduced glutathione + Spermidine  (cytosol)
   Genes: SA18_RS08690
   MetaNetX MNXR2822

42. Glutathionylspermidine synthetase (GSPMDS), EC 6.3.1.8
   ATP + Reduced glutathione + Spermidine => ADP + Glutathionylspermidine + H+ + phosphate  (cytosol)
   Genes: SA18_RS08690 or WP_000442833.1
   MetaNetX MNXR2823

43. Spermidine acetyltransferase (SPMDAT1), EC 2.3.1.57
   Acetyl-CoA + Spermidine => N(1)-acetylspermidinium(2+) + CoA + H+  (cytosol)
   Genes: SA18_RS16925 or WP_000199997.1
   MetaNetX MNXR104491

44. Spermidine acetyltransferase (N8) (SPMDAT2), EC 2.3.1.57, 2.6.1.29
   Acetyl-CoA + Spermidine => CoA + H+ + N(8)-acetylspermidinium(2+)  (cytosol)
   Genes: WP_000199997.1 or SA18_RS16925
   MetaNetX MNXR104492